A KEGG organism pathway
Organism: Enterobacter hormaechei subsp. hoffmannii ECNIH3 (Prokaryotes > Bacteria > Enterobacteria > Enterobacter)
Derived from the reference map by orthology, which does not show that the pathway is active here.

[Reaction sequence 1 (genes listed for only part of it)]
Step 1: L-Methionine => S-Adenosyl-L-methionine. Orthophosphate + Diphosphate + S-Adenosyl-L-methionine <=> ATP + L-Methionine + H2O (R00177, EC 2.5.1.6). Catalysed by S-adenosylmethionine synthetase: ECNIH3_18025.
Step 2: S-Adenosyl-L-methionine => S-Adenosylmethioninamine. S-Adenosyl-L-methionine + H+ <=> S-Adenosylmethioninamine + CO2 (R00178, EC 4.1.1.50). Catalysed by S-adenosylmethionine decarboxylase: ECNIH3_03820.
Step 3: S-Adenosylmethioninamine => 5'-Methylthioadenosine. S-Adenosylmethioninamine + Putrescine <=> 5'-Methylthioadenosine + Spermidine (R01920, EC 2.5.1.16). Catalysed by spermidine synthase: ECNIH3_03825.
Step 4: 5'-Methylthioadenosine => 5-Methylthio-D-ribose. 5'-Methylthioadenosine + H2O <=> Adenine + 5-Methylthio-D-ribose (R01401, EC 3.2.2.9). Catalysed by adenosylhomocysteine nucleosidase: ECNIH3_04010.
Step 5: 5-Methylthio-D-ribose => S-Methyl-5-thio-D-ribose 1-phosphate. ATP + 5-Methylthio-D-ribose <=> ADP + S-Methyl-5-thio-D-ribose 1-phosphate (R04143, EC 2.7.1.100). Catalysed by 5-methylthioribose kinase: ECNIH3_05905.
- Alternative to steps 4-5: 5'-Methylthioadenosine => S-Methyl-5-thio-D-ribose 1-phosphate. 5'-Methylthioadenosine + Orthophosphate <=> Adenine + S-Methyl-5-thio-D-ribose 1-phosphate (R01402, EC 2.4.2.28). Catalysed by purine-nucleoside/S-methyl-5'-thioadenosine phosphorylase / adenosine deaminase: ECNIH3_16270.
Step 6: S-Methyl-5-thio-D-ribose 1-phosphate <=> S-Methyl-5-thio-D-ribulose 1-phosphate (R04420, EC 5.3.1.23). Catalysed by methylthioribose-1-phosphate isomerase: ECNIH3_05910.
Step 7: S-Methyl-5-thio-D-ribulose 1-phosphate => 2,3-Diketo-5-methylthiopentyl-1-phosphate. S-Methyl-5-thio-D-ribulose 1-phosphate <=> 2,3-Diketo-5-methylthiopentyl-1-phosphate + H2O (R07392, EC 4.2.1.109). Catalysed by methylthioribulose-1-phosphate dehydratase: ECNIH3_05940.
Step 8: 2,3-Diketo-5-methylthiopentyl-1-phosphate => 2-Hydroxy-3-keto-5-methylthiopentenyl-1-phosphate. Reaction R07393. No gene is listed for this step.
Step 9: 2-Hydroxy-3-keto-5-methylthiopentenyl-1-phosphate => 1,2-Dihydroxy-5-(methylthio)pent-1-en-3-one. Reaction R07394. No gene is listed for this step.
- Alternative to steps 8-9: 2,3-Diketo-5-methylthiopentyl-1-phosphate => 1,2-Dihydroxy-5-(methylthio)pent-1-en-3-one. 2,3-Diketo-5-methylthiopentyl-1-phosphate + H2O <=> 1,2-Dihydroxy-5-(methylthio)pent-1-en-3-one + Orthophosphate (R07395, EC 3.1.3.77). Catalysed by enolase-phosphatase E1: ECNIH3_05935.
Step 10: 1,2-Dihydroxy-5-(methylthio)pent-1-en-3-one => 4-Methylthio-2-oxobutanoic acid. 1,2-Dihydroxy-5-(methylthio)pent-1-en-3-one + Oxygen <=> 4-Methylthio-2-oxobutanoic acid + Formate (R07364, EC 1.13.11.54). Catalysed by 1,2-dihydroxy-3-keto-5-methylthiopentene dioxygenase: ECNIH3_05930.
Step 11: 4-Methylthio-2-oxobutanoic acid => L-Methionine. 4-Methylthio-2-oxobutanoic acid + L-Glutamate <=> L-Methionine + 2-Oxoglutarate (R07396, EC 2.6.1.57). Catalysed by aromatic-amino-acid transaminase: ECNIH3_01740.

[Reaction sequence 2 (genes listed for only part of it)]
Step 1: L-Aspartate => 4-Phospho-L-aspartate. ATP + L-Aspartate <=> ADP + 4-Phospho-L-aspartate (R00480, EC 2.7.2.4). Catalysed by aspartate kinase: ECNIH3_01590; bifunctional aspartokinase / homoserine dehydrogenase 1: thrA (ECNIH3_03330); bifunctional aspartokinase / homoserine dehydrogenase 2: metL (ECNIH3_21510).
Step 2: 4-Phospho-L-aspartate => L-Aspartate 4-semialdehyde. L-Aspartate 4-semialdehyde + Orthophosphate + NADP+ <=> 4-Phospho-L-aspartate + NADPH + H+ (R02291, EC 1.2.1.11). Catalysed by aspartate-semialdehyde dehydrogenase: ECNIH3_20560.
Step 3: L-Aspartate 4-semialdehyde <=> L-Homoserine. L-Homoserine + NAD+ <=> L-Aspartate 4-semialdehyde + NADH + H+ (R01773, EC 1.1.1.3). Catalysed by bifunctional aspartokinase / homoserine dehydrogenase 1: thrA; bifunctional aspartokinase / homoserine dehydrogenase 2: metL. Alternatively: L-Homoserine + NADP+ <=> L-Aspartate 4-semialdehyde + NADPH + H+ (R01775, EC 1.1.1.3). Catalysed by bifunctional aspartokinase / homoserine dehydrogenase 1: thrA; bifunctional aspartokinase / homoserine dehydrogenase 2: metL.
Step 4: L-Homoserine <=> O-Succinyl-L-homoserine. Succinyl-CoA + L-Homoserine <=> CoA + O-Succinyl-L-homoserine (R01777, EC 2.3.1.46). Catalysed by homoserine O-succinyltransferase/O-acetyltransferase: ECNIH3_01530.
Step 5: O-Succinyl-L-homoserine => L-Cystathionine. O-Succinyl-L-homoserine + L-Cysteine <=> L-Cystathionine + Succinate (R03260, EC 2.5.1.48). Catalysed by cystathionine gamma-synthase: ECNIH3_21515.
Step 6: From the product of step 3: L-Homoserine => O-Phospho-L-homoserine. ATP + L-Homoserine <=> ADP + O-Phospho-L-homoserine (R01771, EC 2.7.1.39). Catalysed by homoserine kinase: ECNIH3_03335.
Step 7: O-Phospho-L-homoserine => L-Cystathionine. Reaction R13363. No gene is listed for this step.
Step 8: L-Cystathionine => L-Homocysteine. L-Cystathionine + H2O <=> L-Homocysteine + Ammonia + Pyruvate (R01286, EC 4.4.1.13). Catalysed by cysteine-S-conjugate beta-lyase: ECNIH3_18320; cysteine-S-conjugate beta-lyase: ECNIH3_09525, ECNIH3_19220.
Step 9: L-Homocysteine => L-Methionine. 5-Methyltetrahydrofolate + L-Homocysteine <=> Tetrahydrofolate + L-Methionine (R00946, EC 2.1.1.13). Catalysed by 5-methyltetrahydrofolate--homocysteine methyltransferase: metH (ECNIH3_01555). Alternatively: 5-Methyltetrahydropteroyltri-L-glutamate + L-Homocysteine <=> Tetrahydropteroyltri-L-glutamate + L-Methionine (R04405, EC 2.1.1.14). Catalysed by 5-methyltetrahydropteroyltriglutamate--homocysteine methyltransferase: ECNIH3_01175, ECNIH3_10210.

[Reaction sequence 3]
Step 1: L-Serine <=> O-Acetyl-L-serine. L-Serine + Acetyl-CoA <=> O-Acetyl-L-serine + CoA (R00586, EC 2.3.1.30). Catalysed by serine O-acetyltransferase: cysE (ECNIH3_00955).
Step 2: O-Acetyl-L-serine + Hydrogen sulfide => L-Cysteine. O-Acetyl-L-serine + Hydrogen sulfide <=> L-Cysteine + Acetate (R00897, EC 2.5.1.47). Catalysed by cysteine synthase: ECNIH3_05070, ECNIH3_15475.

[Reaction sequence 4]
Step 1: L-Serine + L-Homocysteine => L-Cystathionine. L-Serine + L-Homocysteine <=> L-Cystathionine + H2O (R01290, EC 4.2.1.22). Catalysed by cystathionine beta-synthase: ECNIH3_09125.
Step 2: L-Cystathionine <=> L-Cysteine. L-Cystathionine + H2O <=> L-Cysteine + Ammonia + 2-Oxobutanoate (R01001, EC 4.4.1.1). Catalysed by cystathionine gamma-lyase: ECNIH3_09120.

[Reaction sequence 5 (genes listed for only part of it)]
Step 1: L-Methionine => S-Adenosyl-L-methionine. Reaction R00177 (ECNIH3_18025), as in step 1 of reaction sequence 1.
Step 2: S-Adenosyl-L-methionine => S-Adenosyl-L-homocysteine. Reaction R10404. No gene is listed for this step.
Step 3: S-Adenosyl-L-homocysteine => S-Ribosyl-L-homocysteine. S-Adenosyl-L-homocysteine + H2O <=> S-Ribosyl-L-homocysteine + Adenine (R00194, EC 3.2.2.9). Catalysed by adenosylhomocysteine nucleosidase: ECNIH3_04010.
Step 4: S-Ribosyl-L-homocysteine => L-Homocysteine. S-Ribosyl-L-homocysteine <=> (S)-4,5-Dihydroxypentane-2,3-dione + L-Homocysteine (R01291, EC 4.4.1.21). Catalysed by S-ribosylhomocysteine lyase: ECNIH3_16685.
Step 5: L-Homocysteine => L-Cystathionine. Reaction R10305. No gene is listed for this step.
Step 6: L-Cystathionine <=> L-Cysteine. Reaction R01001 (ECNIH3_09120), as in step 2 of reaction sequence 4.

[Further reactions]
- S-Adenosyl-L-methionine => S-Adenosyl-L-homocysteine. S-Adenosyl-L-methionine + DNA cytosine <=> S-Adenosyl-L-homocysteine + 5-Methylcytosine in DNA (R04858, EC 2.1.1.37). Catalysed by DNA (cytosine-5)-methyltransferase 1: ECNIH3_12255, ECNIH3_13710, ECNIH3_23150, ECNIH3_24090.
- 1,2-Dihydroxy-5-(methylthio)pent-1-en-3-one => 3-(Methylthio)propanoate. 1,2-Dihydroxy-5-(methylthio)pent-1-en-3-one + Oxygen <=> 3-(Methylthio)propanoate + Formate + CO (R07363, EC 1.13.11.53). Catalysed by 1,2-dihydroxy-3-keto-5-methylthiopentene dioxygenase: ECNIH3_05930.
- L-Homocysteine => L-Methionine. S-Methyl-L-methionine + L-Homocysteine <=> 2 L-Methionine (R11063, EC 2.1.1.10). Catalysed by homocysteine S-methyltransferase: ECNIH3_04615.
- L-Homoserine => O-Acetyl-L-homoserine. Acetyl-CoA + L-Homoserine <=> CoA + O-Acetyl-L-homoserine (R01776, EC 2.3.1.31). Catalysed by homoserine O-succinyltransferase/O-acetyltransferase: ECNIH3_01530.
- O-Acetyl-L-homoserine => L-Homocysteine. O-Acetyl-L-homoserine + Thiosulfate + Thioredoxin + H+ <=> L-Homocysteine + Sulfite + Thioredoxin disulfide + Acetate (R02026). Catalysed by cystathionine gamma-synthase: ECNIH3_21515.
- O-Acetyl-L-homoserine => L-Cystathionine. O-Acetyl-L-homoserine + L-Cysteine <=> L-Cystathionine + Acetate (R03217, EC 2.5.1.48). Catalysed by cystathionine gamma-synthase: ECNIH3_21515.
- O-Succinyl-L-homoserine => 2-Oxobutanoate. O-Succinyl-L-homoserine + H2O <=> 2-Oxobutanoate + Succinate + Ammonia (R00999, EC 2.5.1.48). Catalysed by cystathionine gamma-synthase: ECNIH3_21515.
- 2-Oxobutanoate <=> (S)-2-Aminobutanoate. (S)-2-Aminobutanoate + 2-Oxoglutarate <=> 2-Oxobutanoate + L-Glutamate (R10991, EC 2.6.1.42). Catalysed by branched-chain amino acid aminotransferase: ECNIH3_21360.
- (S)-2-Aminobutanoate => gamma-L-Glutamyl-L-2-aminobutyrate. ATP + L-Glutamate + (S)-2-Aminobutanoate <=> ADP + Orthophosphate + gamma-L-Glutamyl-L-2-aminobutyrate (R10993, EC 6.3.2.2). Catalysed by glutamate---cysteine ligase: ECNIH3_16690.
- gamma-L-Glutamyl-L-2-aminobutyrate => Ophthalmate. ATP + gamma-L-Glutamyl-L-2-aminobutyrate + Glycine <=> ADP + Orthophosphate + Ophthalmate (R10994, EC 6.3.2.3). Catalysed by glutathione synthase: ECNIH3_18050.
- O-Succinyl-L-homoserine => L-Homocysteine. O-Succinyl-L-homoserine + Hydrogen sulfide <=> L-Homocysteine + Succinate (R01288, EC 2.5.1.48). Catalysed by cystathionine gamma-synthase: ECNIH3_21515.
- L-Cysteine <=> Pyruvate. L-Cysteine + H2O <=> Hydrogen sulfide + Pyruvate + Ammonia (R00782, EC 4.4.1.1, 4.4.1.13). Catalysed by cystathionine gamma-lyase: ECNIH3_09120; cysteine-S-conjugate beta-lyase: ECNIH3_18320; cysteine-S-conjugate beta-lyase: ECNIH3_09525, ECNIH3_19220.
- 3-Sulfino-L-alanine => 3-Sulfinylpyruvate. 3-Sulfino-L-alanine + 2-Oxoglutarate <=> 3-Sulfinylpyruvate + L-Glutamate (R02619, EC 2.6.1.1). Catalysed by aspartate aminotransferase: ECNIH3_07580.
- Mercaptopyruvate => Pyruvate. Mercaptopyruvate + Thioredoxin <=> Hydrogen sulfide + Pyruvate + Thioredoxin disulfide (R03105, EC 2.8.1.2). Catalysed by thiosulfate/3-mercaptopyruvate sulfurtransferase: sseA (ECNIH3_15900).
- L-Cysteine <=> Mercaptopyruvate. L-Cysteine + 2-Oxoglutarate <=> Mercaptopyruvate + Glutamate (R00896, EC 2.6.1.1). Catalysed by aspartate aminotransferase: ECNIH3_07580.
- L-Cysteate <=> 3-Sulfopyruvate. L-Cysteate + 2-Oxoglutarate <=> 3-Sulfopyruvate + L-Glutamate (R02433, EC 2.6.1.1). Catalysed by aspartate aminotransferase: ECNIH3_07580.
- L-Cysteine <=> D-Cysteine (R00903, EC 5.1.1.10). Catalysed by amino-acid racemase: ECNIH3_17405.
- D-Cysteine => Pyruvate. D-Cysteine + H2O <=> Hydrogen sulfide + Ammonia + Pyruvate (R01874, EC 4.4.1.15). Catalysed by D-cysteine desulfhydrase: ECNIH3_13540.
- L-Cystine => Thiocysteine. L-Cystine + H2O <=> Pyruvate + Ammonia + Thiocysteine (R02408, EC 4.4.1.1, 4.4.1.13). Catalysed by cystathionine gamma-lyase: ECNIH3_09120; cysteine-S-conjugate beta-lyase: ECNIH3_18320; cysteine-S-conjugate beta-lyase: ECNIH3_09525, ECNIH3_19220.
- L-Serine => Dehydroalanine. L-Serine <=> Dehydroalanine + H2O (R00590, EC 4.3.1.17). Catalysed by L-serine dehydratase: ECNIH3_12755, ECNIH3_17205.
- O-Phospho-L-serine <=> 3-Phosphonooxypyruvate. O-Phospho-L-serine + 2-Oxoglutarate <=> 3-Phosphonooxypyruvate + L-Glutamate (R04173, EC 2.6.1.52). Catalysed by phosphoserine aminotransferase: ECNIH3_07480.
- 3-Phosphonooxypyruvate <=> 3-Phospho-D-glycerate. 3-Phospho-D-glycerate + NAD+ <=> 3-Phosphonooxypyruvate + NADH + H+ (R01513, EC 1.1.1.95). Catalysed by D-3-phosphoglycerate dehydrogenase / 2-oxoglutarate reductase: ECNIH3_17860, ECNIH3_20890.
- O-Phospho-L-serine => L-Cysteine. O-Phospho-L-serine + Hydrogen sulfide <=> L-Cysteine + Orthophosphate (R07274, EC 2.5.1.47). Catalysed by cysteine synthase: ECNIH3_05070, ECNIH3_15475.
- O-Acetyl-L-serine => S-Sulfo-L-cysteine. O-Acetyl-L-serine + Thiosulfate <=> S-Sulfo-L-cysteine + Acetate (R03132, EC 2.5.1.144). Catalysed by S-sulfo-L-cysteine synthase (O-acetyl-L-serine-dependent): cysM (ECNIH3_15500).
- L-Methionine S-oxide => L-Methionine. L-Methionine + Thioredoxin disulfide + H2O <=> L-Methionine S-oxide + Thioredoxin (R02025, EC 1.8.4.14). Catalysed by L-methionine (R)-S-oxide reductase: ECNIH3_12850.
- (2R)-3-Sulfolactate <=> 3-Sulfopyruvate. (2R)-3-Sulfolactate + NAD+ <=> 3-Sulfopyruvate + NADH + H+ (R07136, EC 1.1.1.37). Catalysed by malate dehydrogenase: ECNIH3_19705.

[Compounds on the reference map, across all species]
S-Adenosyl-L-methionine; S-Adenosyl-L-homocysteine; Pyruvate; L-Alanine; L-Aspartate; Glutathione; Sulfate; L-Serine; L-Methionine; Sulfite; L-Cysteine; 2-Oxobutanoate; L-Homocysteine; 5'-Methylthioadenosine; 3-Phospho-D-glycerate; L-Homoserine; Hydrogen sulfide; Methanethiol; L-Aspartate 4-semialdehyde; L-Cystine; L-Cysteate; 3-Sulfino-L-alanine; D-Cysteine; Mercaptopyruvate; O-Acetyl-L-serine; O-Phospho-L-serine; O-Acetyl-L-homoserine; O-Succinyl-L-homoserine; S-Adenosylmethioninamine; 4-Methylthio-2-oxobutanoic acid; 1-Aminocyclopropane-1-carboxylate; L-Homocystine; Thiocysteine; Dehydroalanine; L-Cystathionine; (S)-2-Aminobutanoate; L-Methionine S-oxide; 4-Phospho-L-aspartate; 5-Methylthio-D-ribose; N-Formylmethionine; 3-Phosphonooxypyruvate; S-Inosyl-L-homocysteine; S-Ribosyl-L-homocysteine; S-Methyl-5-thio-D-ribose 1-phosphate; S-Methyl-5-thio-D-ribulose 1-phosphate; Nicotianamine; Aminoacyl-L-methionine; S-Glutathionyl-L-cysteine; 3-Sulfinylpyruvate; 3-Sulfopyruvate; 3-Mercaptolactate; S-Sulfo-L-cysteine; Ethylene; 3-(Methylthio)propanoate; Sulfur dioxide; 1-Deoxy-D-xylulose 5-phosphate; HSO3-; (S)-3-Sulfolactate; (2R)-3-Sulfolactate; 1,2-Dihydroxy-5-(methylthio)pent-1-en-3-one; 2,3-Diketo-5-methylthiopentyl-1-phosphate; 2-Hydroxy-3-keto-5-methylthiopentenyl-1-phosphate; N-Acyl-L-homoserine lactone; 5'-S-Methyl-5'-thioinosine; gamma-L-Glutamyl-L-2-aminobutyrate; Ophthalmate; S-Methyl-1-thio-D-xylulose 5-phosphate

Name of this pathway: Cysteine and methionine metabolism - Enterobacter hormaechei subsp. hoffmannii ECNIH3
KEGG pathway ecla00270
Class: Metabolism > Amino acid metabolism

Cysteine and methionine are sulfur-containing amino acids. Cysteine is synthesized from serine through different pathways in different organism groups. In bacteria and plants, cysteine is converted from serine (via acetylserine) by transfer of hydrogen sulfide. In animals, methionine-derived homocysteine is used as sulfur source and its condensation product with serine (cystathionine) is converted to cysteine. Cysteine is metabolized to pyruvate in multiple routes. Methionine is an essential amino acid, which animals cannot synthesize. In bacteria and plants, methionine is synthesized from aspartate. S-Adenosylmethionine (SAM), synthesized from methionine and ATP, is a methyl group donor in many important transfer reactions including DNA methylation for regulation of gene expression. SAM may also be used to regenerate methionine in the methionine salvage pathway.

[Modules complete in this genome]
- Cysteine biosynthesis, serine => cysteine (M00021)
- Methionine salvage pathway (M00034)
- Cysteine biosynthesis, homocysteine + serine => cysteine (M00338)
- Methionine biosynthesis, aspartate => homoserine => methionine (M00017)

[Related pathways]
- Glycolysis / Gluconeogenesis; Alanine, aspartate and glutamate metabolism; Glycine, serine and threonine metabolism; Valine, leucine and isoleucine biosynthesis; Taurine and hypotaurine metabolism; Glutathione metabolism; Pyruvate metabolism; Propanoate metabolism; Pantothenate and CoA biosynthesis; Terpenoid backbone biosynthesis; Sulfur metabolism
